Glycolysis / Gluconeogenesis in Corynebacterium glutamicum (strain ATCC 13032 / K051)
Subsystem of Path2Models BMID000000142410, a genome-scale metabolic model of Corynebacterium glutamicum (strain ATCC 13032 / K051). It holds 35 reactions and 35 genes.
The model assigns no subsystems; reactions are grouped by the KEGG pathway of their KEGG reaction, so a group may be only a fragment of its pathway. Arrows are two-way because the pipeline did not curate directions.

1. D-fructose-1,6-bisphosphate D-glyceraldehyde-3-phosphate-lyase (glycerone-phosphate-forming) (MNXR2184_i), EC 4.1.2.13
   D-fructofuranose 1,6-bisphosphate(4-) <=> D-glyceraldehyde 3-phosphate + glycerone phosphate  (intracellular)
   Genes: WA5_2673
   KEGG R01068, R01070

2. D-glyceraldehyde-3-phosphate:NAD+ oxidoreductase (phosphorylating) (MNXR2549_i), EC 1.2.1.12, 1.2.1.13, 1.2.1.59
   H(+) + NADH(2-) + 3-phosphonato-D-glyceroyl phosphate(4-) <=> D-glyceraldehyde 3-phosphate + NAD(+) + phosphate  (intracellular)
   Genes: WA5_0900 or WA5_1526
   KEGG R01061

3. D-glyceraldehyde-3-phosphate aldose-ketose-isomerase (MNXR5115_i), EC 5.3.1.1
   glycerone phosphate <=> D-glyceraldehyde 3-phosphate  (intracellular)
   Genes: WA5_1524
   KEGG R01015

4. D-glyceraldehyde-3-phosphate:NADP+ oxidoreductase (phosphorylating) (MNXR2550_i), EC 1.2.1.13, 1.2.1.59
   H(+) + 3-phosphonato-D-glyceroyl phosphate(4-) + NADPH <=> NADP(+) + D-glyceraldehyde 3-phosphate + phosphate  (intracellular)
   Genes: WA5_0900 or WA5_1526
   KEGG R01063

5. Ethanol:NADP+ oxidoreductase (MNXR649_i), EC 1.1.1.1, 1.1.1.184, 1.1.1.191, 1.1.1.2, 1.1.1.21, 1.1.1.215, 1.1.1.263, 1.1.1.265, 1.1.1.283, 1.1.1.71, 1.1.1.72, 1.1.1.79, 1.1.1.91
   H(+) + NADPH + acetaldehyde <=> ethanol + NADP(+)  (intracellular)
   Genes: WA5_2709
   KEGG R00746

6. ethanol:NAD+ oxidoreductase (MNXR648_i), EC 1.1.1.1, 1.1.1.6, 1.1.1.71, 1.1.1.78
   H(+) + NADH(2-) + acetaldehyde <=> ethanol + NAD(+)  (intracellular)
   Genes: WA5_2709
   KEGG R00754

7. ethanol:cytochrome c oxidoreductase (MNXR59803_i), EC 1.1.2.8
   2 H(+) + 2 ferrocytochrome c + acetaldehyde <=> 2 ferricytochrome c + ethanol  (intracellular)
   Genes: WA5_2709
   KEGG R05198

8. ethanol:cytochrome c oxidoreductase (MNXR61040_i), EC 1.1.2.7
   2 H(+) + 2 a reduced cytochrome cL + acetaldehyde <=> ethanol + 2 Cytochrome cL  (intracellular)
   Genes: WA5_2709
   KEGG R09127

9. (S)-Lactate:NAD+ oxidoreductase (MNXR3215_i), EC 1.1.1.27
   H(+) + NADH(2-) + pyruvate <=> (S)-lactate + NAD(+)  (intracellular)
   Genes: WA5_2810 or WA5_2817
   KEGG R00703

10. enzyme N6-(dihydrolipoyl)lysine:NAD+ oxidoreductase (MNXR60456_i), EC 1.8.1.4
   H(+) + NADH(2-) + Enzyme N6-(lipoyl)lysine <=> dihydrolipoylprotein + NAD(+)  (intracellular)
   Genes: WA5_0355 or WA5_0658 or WA5_2126 or WA5_2167
   KEGG R07618

11. acetyl-CoA:enzyme N6-(dihydrolipoyl)lysine S-acetyltransferase (MNXR15075_i), EC 2.3.1.12
   dihydrolipoylprotein + acetyl-CoA(4-) <=> CoA + [Dihydrolipoyllysine-residue acetyltransferase] S-acetyldihydrolipoyllysine  (intracellular)
   Genes: WA5_0355 or WA5_0658 or WA5_2167
   KEGG R02569

12. R03270 (MNXR59470_i), EC 1.2.4.1
   H(+) + [Dihydrolipoyllysine-residue acetyltransferase] S-acetyldihydrolipoyllysine + Thiamine diphosphate <=> 2-Hydroxyethyl-ThPP + Enzyme N6-(lipoyl)lysine  (intracellular)
   Genes: WA5_2167 or WA5_0355 or WA5_0658
   KEGG R03270

13. pyruvate:thiamin diphosphate acetaldehydetransferase (decarboxylating) (MNXR59103_i), EC 1.2.4.1, 2.2.1.6, 4.1.1.1
   H(+) + H(+) + pyruvate + Thiamine diphosphate <=> CO(2) + 2-Hydroxyethyl-ThPP  (intracellular)
   Genes: WA5_2167 or WA5_1222 or WA5_1223 or WA5_0355 or WA5_0658
   KEGG R00014

14. GTP:oxaloacetate carboxy-lyase (adding GTP;phosphoenolpyruvate-forming) (MNXR55831_i), EC 4.1.1.32
   H(+) + oxaloacetate + GTP <=> CO(2) + GDP(2-) + phosphoenolpyruvate  (intracellular)
   Genes: WA5_2765 or WA5_1523
   KEGG R00431

15. ITP:oxaloacetate carboxy-lyase (adding ITP; phosphoenolpyruvate-forming) (MNXR57656_i), EC 4.1.1.32, 4.1.1.49
   H(+) + CO(2) + phosphoenolpyruvate + IDP <=> ITP(3-) + oxaloacetate  (intracellular)
   Genes: WA5_2765 or WA5_1523
   KEGG R00726

16. ATP:oxaloacetate carboxy-lyase (transphosphorylating;phosphoenolpyruvate-forming) (MNXR4383_i), EC 4.1.1.49
   CO(2) + ADP + phosphoenolpyruvate <=> ATP + oxaloacetate  (intracellular)
   Genes: WA5_1523 or WA5_2765
   KEGG R00341

17. pyruvate:ferredoxin 2-oxidoreductase (CoA-acetylating) (MNXR56605_i), EC 1.2.7.-, 1.2.7.1
   H(+) + CO(2) + reduced ferredoxin + acetyl-CoA(4-) <=> CoA + oxidized ferredoxin + pyruvate  (intracellular)
   Genes: WA5_0355 or WA5_0658 or WA5_2167
   KEGG R01196

18. ATP:pyruvate 2-O-phosphotransferase (MNXR4545_i), EC 2.7.1.40
   pyruvate + ATP <=> H(+) + ADP + phosphoenolpyruvate  (intracellular)
   Genes: WA5_2008 or WA5_2809 or WA5_2287 or WA5_0528 or WA5_0529
   KEGG R00200

19. 2-phospho-D-glycerate hydro-lyase (phosphoenolpyruvate-forming) (MNXR1898_i), EC 4.2.1.11
   H2O + phosphoenolpyruvate <=> 2-phospho-D-glycerate  (intracellular)
   Genes: WA5_0935
   KEGG R00658

20. 2-Phospho-D-glycerate 2,3-phosphomutase (MNXR4195_i), EC 5.4.2.1, 5.4.2.4
   3-phospho-D-glycerate <=> 2-phospho-D-glycerate  (intracellular)
   Genes: WA5_0390 or WA5_1013 or WA5_2155 or WA5_2268 or WA5_2798
   KEGG R01518

21. ATP:D-fructose-6-phosphate 1-phosphotransferase (MNXR39694_i), EC 2.7.1.11
   H(+) + D-fructofuranose 1,6-bisphosphate(4-) + ADP <=> ATP + beta-D-fructofuranose 6-phosphate(2-)  (intracellular)
   Genes: WA5_1202 or WA5_0976
   KEGG R00756, R04779

22. D-Fructose-1,6-bisphosphate 1-phosphohydrolase (MNXR39683_i), EC 3.1.3.11
   H2O + D-fructofuranose 1,6-bisphosphate(4-) <=> beta-D-fructofuranose 6-phosphate(2-) + phosphate  (intracellular)
   Genes: WA5_0976 or WA5_1202
   KEGG R00762, R04780

23. alpha-D-Glucose 6-phosphate ketol-isomerase (MNXR35757_i), EC 5.3.1.9
   beta-D-fructofuranose 6-phosphate(2-) <=> alpha-D-glucose 6-phosphate(2-)  (intracellular)
   Genes: WA5_0817
   KEGG R02740

24. alpha-D-Glucose 1-phosphate 1,6-phosphomutase (MNXR34277_i), EC 5.4.2.10, 5.4.2.2, 5.4.2.5, 5.4.2.6, 5.4.2.8
   alpha-D-glucose 6-phosphate(2-) <=> alpha-D-glucose 1-phosphate(2-)  (intracellular)
   Genes: WA5_2453
   KEGG R00959

25. alpha-D-Glucose 6-phosphate ketol-isomerase (MNXR6501_i), EC 5.1.3.15, 5.3.1.9
   alpha-D-glucose 6-phosphate(2-) <=> beta-D-glucose 6-phosphate(2-)  (intracellular)
   Genes: WA5_0817 or WA5_2246
   KEGG R02739

26. D-glucose-6-phosphate aldose-ketose-isomerase (MNXR31472_i), EC 5.3.1.9
   beta-D-fructofuranose 6-phosphate(2-) <=> beta-D-glucose 6-phosphate(2-)  (intracellular)
   Genes: WA5_0817
   KEGG R00771, R03321

27. ATP:beta-D-glucose 6-phosphotransferase (MNXR5673_i), EC 2.7.1.1, 2.7.1.2
   H(+) + beta-D-glucose 6-phosphate(2-) + ADP <=> beta-D-glucose + ATP  (intracellular)
   Genes: WA5_2105 or WA5_2558 or WA5_1835
   KEGG R01600

28. Polyphosphate:D-glucose 6-phosphotransferase (MNXR14975_i), EC 2.7.1.63
   beta-D-glucose + an oligophosphate <=> an oligophosphate + beta-D-glucose 6-phosphate(2-)  (intracellular)
   Genes: WA5_1835 or WA5_2105 or WA5_2558
   KEGG R02187

29. Polyphosphate:D-glucose 6-phosphotransferase (MNXR14977_i), EC 2.7.1.63
   an oligophosphate + alpha-D-glucose <=> an oligophosphate + alpha-D-glucose 6-phosphate(2-)  (intracellular)
   Genes: WA5_1835 or WA5_2105 or WA5_2558
   KEGG R02189

30. ATP:alpha-D-glucose 6-phosphotransferase (MNXR14890_i), EC 2.7.1.1, 2.7.1.2
   H(+) + alpha-D-glucose 6-phosphate(2-) + ADP <=> ATP + alpha-D-glucose  (intracellular)
   Genes: WA5_2105 or WA5_2558 or WA5_1835
   KEGG R01786

31. alpha-D-Glucose 6-phosphate phosphohydrolase (MNXR14892_i), EC 3.1.3.9
   H2O + alpha-D-glucose 6-phosphate(2-) <=> phosphate + alpha-D-glucose  (intracellular)
   Genes: WA5_1835 or WA5_2105 or WA5_2558
   KEGG R01788

32. ADP:D-glucose 6-phosphotransferase (MNXR18584_i), EC 2.7.1.147
   H(+) + AMP + alpha-D-glucose 6-phosphate(2-) <=> ADP + alpha-D-glucose  (intracellular)
   Genes: WA5_1835 or WA5_2105 or WA5_2558
   KEGG R09085

33. ADP:D-glucose 6-phosphotransferase (MNXR18585_i), EC 2.7.1.147
   H(+) + AMP + beta-D-glucose 6-phosphate(2-) <=> beta-D-glucose + ADP  (intracellular)
   Genes: WA5_1835 or WA5_2105 or WA5_2558
   KEGG R09086

34. ADP:D-fructose-6-phosphate 1-phosphotransferase (MNXR39702_i), EC 2.7.1.146
   H(+) + AMP + D-fructofuranose 1,6-bisphosphate(4-) <=> ADP + beta-D-fructofuranose 6-phosphate(2-)  (intracellular)
   Genes: WA5_0976 or WA5_1202
   KEGG R05805, R09084

35. ATP:3-phospho-D-glycerate 1-phosphotransferase (MNXR4189_i), EC 2.7.2.3
   3-phosphonato-D-glyceroyl phosphate(4-) + ADP <=> 3-phospho-D-glycerate + ATP  (intracellular)
   Genes: WA5_1525
   KEGG R01512